pyruvate fermentation to acetone in an organism or community that the file does not name
Subsystem of GCA_003697165.2 (dienerlab/2026_strain_course), a genome-scale metabolic model of an organism or community that the file does not name. It holds 23 reactions and 8 genes.

- CoA + 3-Oxoadipyl-CoA => Acetyl-CoA + Succinyl-CoA in the cytosol. Succinyl-CoA:acetyl-CoA C-acyltransferase (EC 2.3.1.16, 2.3.1.9), encoded by CP033092_2_1500 or CP033092_2_1614 or CP033092_2_4437 or CP033092_2_934.
- 2 Acetyl-CoA <=> CoA + Acetoacetyl-CoA in the cytosol. Acetyl-CoA:acetyl-CoA C-acetyltransferase (EC 2.3.1.16, 2.3.1.9), encoded by CP033092_2_1500 or CP033092_2_1614 or CP033092_2_4437 or CP033092_2_934.
- Acetate + Acetoacetyl-CoA <=> Acetyl-CoA + Acetoacetate in the cytosol. Acetoacetyl-CoA:acetate CoA-transferase (EC 2.8.3.1, 2.8.3.8), encoded by CP033092_2_1616 and (CP033092_2_1617 or CP033092_2_2192 or CP033092_2_3983).
- Acetyl-CoA + Propionyl-CoA <=> CoA + 2-Methylacetoacetyl-CoA in the cytosol. acetyl-CoA:propanoyl-CoA 2-C-acetyltransferase (EC 2.3.1.16, 2.3.1.9), encoded by CP033092_2_1500 or CP033092_2_1614 or CP033092_2_4437 or CP033092_2_934.
- Acetyl-CoA + Butyryl-CoA <=> CoA + 3-Oxohexanoyl-CoA in the cytosol. butanoyl-CoA:acetyl-CoA C-butanoyltransferase (EC 2.3.1.16, 2.3.1.9), encoded by CP033092_2_1500 or CP033092_2_1614 or CP033092_2_4437 or CP033092_2_934.
- Acetyl-CoA + Octanoyl-CoA <=> CoA + 3-Oxodecanoyl-CoA in the cytosol. Octanoyl-CoA:acetyl-CoA C-acyltransferase (EC 2.3.1.16, 2.3.1.9), encoded by CP033092_2_1500 or CP033092_2_1614 or CP033092_2_4437 or CP033092_2_934.
- Acetyl-CoA + Myristoyl-CoA <=> CoA + 3-Oxopalmitoyl-CoA in the cytosol. myristoyl-CoA:acetylCoA C-myristoyltransferase (EC 2.3.1.16, 2.3.1.9), encoded by CP033092_2_1500 or CP033092_2_1614 or CP033092_2_4437 or CP033092_2_934.
- Acetyl-CoA + Decanoyl-CoA <=> CoA + 3-Oxododecanoyl-CoA in the cytosol. Decanoyl-CoA:acetyl-CoA C-acyltransferase (EC 2.3.1.16, 2.3.1.9), encoded by CP033092_2_1500 or CP033092_2_1614 or CP033092_2_4437 or CP033092_2_934.
- Acetyl-CoA + Hexanoyl-CoA <=> CoA + 3-Oxooctanoyl-CoA in the cytosol. Hexanoyl-CoA:acetyl-CoA C-acyltransferase (EC 2.3.1.16, 2.3.1.9), encoded by CP033092_2_1500 or CP033092_2_1614 or CP033092_2_4437 or CP033092_2_934.
- CoA + Benzoyl acetyl-CoA <=> H+ + Acetyl-CoA + Benzoyl-CoA in the cytosol. rxn03796 (EC 2.3.1.16, 2.3.1.9), encoded by CP033092_2_1500 or CP033092_2_1614 or CP033092_2_4437 or CP033092_2_934.
- Acetyl-CoA + Acyl-CoA <=> CoA + 3-Oxoacyl-CoA in the cytosol. Acyl-CoA:acetyl-CoA C-acyltransferase (EC 2.3.1.16, 2.3.1.9), encoded by CP033092_2_1500 or CP033092_2_1614 or CP033092_2_4437 or CP033092_2_934.
- H+ + CO2 + Acetyl-CoA + 2 Reducedferredoxin <=> Pyruvate + CoA + 2 Oxidizedferredoxin in the cytosol. pyruvate ferredoxin oxidoreductase (EC 1.2.7.1), no gene assigned.
- Acetyl-CoA + Lauroyl-CoA <=> CoA + 3-Oxotetradecanoyl-CoA in the cytosol. Lauroyl-CoA:acetyl-CoA C-acyltransferase (EC 2.3.1.16, 2.3.1.9), encoded by CP033092_2_1500 or CP033092_2_1614 or CP033092_2_4437 or CP033092_2_934.
- Acetyl-CoA + OPC6-CoA <=> CoA + 3-Oxo-OPC8-CoA in the cytosol. rxn07681 (EC 2.3.1.16, 2.3.1.9), encoded by CP033092_2_1500 or CP033092_2_1614 or CP033092_2_4437 or CP033092_2_934.
- Acetyl-CoA + OPC4-CoA <=> CoA + 3-Oxo-OPC6-CoA in the cytosol. rxn07685 (EC 2.3.1.16, 2.3.1.9), encoded by CP033092_2_1500 or CP033092_2_1614 or CP033092_2_4437 or CP033092_2_934.
- Acetyl-CoA + (+)-7-Isojasmonic acid CoA <=> CoA + 3-Oxo-OPC4-CoA in the cytosol. rxn07689 (EC 2.3.1.16, 2.3.1.9), encoded by CP033092_2_1500 or CP033092_2_1614 or CP033092_2_4437 or CP033092_2_934.
- Acetyl-CoA + (4Z,7Z,10Z,13Z,16Z,19Z)-Docosahexaenoyl-CoA <=> CoA + (6Z,9Z,12Z,15Z,18Z,21Z)-3-Oxotetracosahexa-6,9,12,15,18,21-enoyl-CoA in the cytosol. rxn07727 (EC 2.3.1.16, 2.3.1.9), encoded by CP033092_2_1500 or CP033092_2_1614 or CP033092_2_4437 or CP033092_2_934.
- Acetyl-CoA + (4Z,7Z,10Z,13Z,16Z)-Docosapentaenoyl-CoA <=> CoA + (6Z,9Z,12Z,15Z,18Z)-3-Oxotetracosapenta-6,9,12,15,18-enoyl-CoA in the cytosol. rxn07743 (EC 2.3.1.16, 2.3.1.9), encoded by CP033092_2_1500 or CP033092_2_1614 or CP033092_2_4437 or CP033092_2_934.
- CoA + 7-Methyl-3-oxo-6-octenoyl-CoA <=> Acetyl-CoA + 5-Methylhex-4-enoyl-CoA in the cytosol. 7-methyl-3-oxo-6-octenoyl-CoA:acetyl-CoA C-acyltransferase (EC 2.3.1.16, 2.3.1.9), encoded by CP033092_2_1500 or CP033092_2_1614 or CP033092_2_4437 or CP033092_2_934.
- CoA + 5-Methyl-3-oxo-4-hexenoyl-CoA <=> H+ + Acetyl-CoA + Dimethylacryloyl-CoA in the cytosol. 3-methylcrotonyl-CoA:acetyl-CoA C-acyltransferase (EC 2.3.1.16, 2.3.1.9), encoded by CP033092_2_1500 or CP033092_2_1614 or CP033092_2_4437 or CP033092_2_934.
- Butyryl-CoA + Acetoacetate <=> Acetoacetyl-CoA + Butyrate in the cytosol. Butanoyl-CoA:acetoacetate CoA-transferase (EC 2.8.3.9), encoded by CP033092_2_1616 and CP033092_2_1617.
- CoA + 3alpha,7alpha-Dihydroxy-5beta-24-oxocholestanoyl-CoA => Propionyl-CoA + Chenodeoxyglycocholoyl-CoA in the cytosol. acetyl-CoA C-acyltransferase, putative / 3-ketoacyl-CoA thiolase, putative (EC 2.3.1.16, 2.3.1.9), encoded by CP033092_2_1500 or CP033092_2_1614 or CP033092_2_4437 or CP033092_2_934.
- CoA + 3-Oxostearoyl-CoA => H+ + Acetyl-CoA + Palmitoyl-CoA in the cytosol. 3-ketoacyl-CoA thiolase (EC 2.3.1.16, 2.3.1.9), encoded by CP033092_2_1500 or CP033092_2_1614 or CP033092_2_4437 or CP033092_2_934.